# Quorum sensing - Anaplasma phagocytophilum JM
KEGG pathway apha02024
Organism: Anaplasma phagocytophilum JM (Prokaryotes > Bacteria > Alphaproteobacteria > Anaplasma)
Projected from a reference pathway through KEGG orthologs, so not all of it need apply to this organism.
Class: Cellular Processes > Cellular community - prokaryotes

Quorum sensing (QS) is a regulatory system that allows bacteria to share information about cell density and adjust gene expression accordingly. All QS bacteria produce and release chemical signal molecules called autoinducers (AIs) that increase in concentration as a function of cell density. The most commonly studied AIs belong to one of the following three categories: acylated homoserine lactones, also referred to as AI-1, used by Gram-negative bacteria; peptide signals, used by Gram-positive bacteria; and AI-2, used by both Gram-negative and Gram-positive bacteria. QS can be divided into at least 4 steps: production of AIs by the bacterial cell; release of AIs, either actively or passively, into the surrounding environment; recognition of AIs by specific receptors; and leading to changes in gene regulation once they exceed a threshold concentration. The processes controlled by QS include virulence, competence, conjugation, antibiotic production, motility, sporulation, and biofilm formation.

Genes
WSQ_06165: GTP cyclohydrolase II [K01497; EC 3.5.4.25]
secA (WSQ_05495): preprotein translocase subunit SecA [K03070; EC 7.4.2.8]
WSQ_00475: preprotein translocase subunit SecB [K03071]
WSQ_04760: preprotein translocase subunit SecE [K03073]
WSQ_00180: preprotein translocase subunit SecG [K03075]
WSQ_01420: preprotein translocase subunit SecY [K03076]
WSQ_01670: signal recognition particle subunit SRP54 [K03106; EC 3.6.5.4]
WSQ_05725: fused signal recognition particle receptor [K03110]
WSQ_05045: preprotein translocase subunit YajC [K03210]
WSQ_00170: diaminohydroxyphosphoribosylaminopyrimidine deaminase / 5-amino-6-(5-phosphoribosylamino)uracil reductase [K11752; EC 3.5.4.26, 1.1.1.193]
